Pathway: Metabolic pathways - Capsella rubella (pink shepherd's-purse) (part 4 of 14)
KEGG pathway crb01100
Organism: Capsella rubella (pink shepherd's-purse) (Eukaryotes > Plants > Eudicots > Mustard family)
The steps and any description are KEGG's general ones. This genome's genes are matched to them by orthology.

Deoxyribonucleotide biosynthesis, ADP/GDP/CDP/UDP => dATP/dGTP/dCTP/dUTP (module M00053, complete in this genome)
Step 8: dUDP <=> dUTP. ATP + dUDP <=> ADP + dUTP (R02331, EC 2.7.4.6). Catalysed by nucleoside-diphosphate kinase: 17876255, 17880306, 17881134, 17882050, 17886659.

Ascorbate biosynthesis, plants, fructose-6P => ascorbate (module M00114, complete in this genome)
Step 1: D-Fructose 6-phosphate <=> D-Mannose 6-phosphate. D-Mannose 6-phosphate <=> D-Fructose 6-phosphate (R00772, EC 5.3.1.8). Catalysed by mannose-6-phosphate isomerase: 17892118, 17895185.
Step 2: D-Mannose 6-phosphate <=> D-Mannose 1-phosphate (R01818, EC 5.4.2.8). Catalysed by phosphomannomutase: 17889783.
Step 3: D-Mannose 1-phosphate <=> GDP-mannose. GTP + D-Mannose 1-phosphate <=> Diphosphate + GDP-mannose (R00885, EC 2.7.7.13). Catalysed by mannose-1-phosphate guanylyltransferase: 17878862, 17887607, 17891139, 17895087.
Step 4: GDP-mannose <=> GDP-L-galactose (R00889, EC 5.1.3.18). Catalysed by GDP-D-mannose 3', 5'-epimerase: 17883756.
Step 5: GDP-L-galactose <=> beta-L-Galactose 1-phosphate. GDP-L-galactose + D-Mannose 1-phosphate <=> beta-L-Galactose 1-phosphate + GDP-mannose (R07678, EC 2.7.7.69). Catalysed by GDP-L-galactose phosphorylase: 17875360, 17878615.
Step 6: beta-L-Galactose 1-phosphate <=> L-Galactose. beta-L-Galactose 1-phosphate + H2O <=> L-Galactose + Orthophosphate (R07674, EC 3.1.3.93). Catalysed by inositol-phosphate phosphatase / L-galactose 1-phosphate phosphatase: 17892437; inositol-phosphate phosphatase / L-galactose 1-phosphate phosphatase / histidinol-phosphatase: 17879544.
Step 7: L-Galactose <=> L-Galactono-1,4-lactone. L-Galactose + NAD+ <=> L-Galactono-1,4-lactone + NADH + H+ (R07675, EC 1.1.1.316). Catalysed by L-galactose dehydrogenase: 17878442.
Step 8: L-Galactono-1,4-lactone <=> Ascorbate. L-Galactono-1,4-lactone + 2 Ferricytochrome c <=> Ascorbate + 2 Ferrocytochrome c + 2 H+ (R00640, EC 1.3.2.3). Catalysed by L-galactono-1,4-lactone dehydrogenase: 17884875.

Methionine biosynthesis, aspartate => homoserine => methionine (module M00017, complete in this genome)
Step 1: L-Aspartate <=> 4-Phospho-L-aspartate. Reaction R00480 (17881574, 17883144, 17891233, 17877775, 17896853), as in step 1 of module M00527.
Step 2: 4-Phospho-L-aspartate <=> L-Aspartate 4-semialdehyde. Reaction R02291 (17896852), as in step 2 of module M00527.
Step 3: L-Aspartate 4-semialdehyde <=> L-Homoserine. L-Homoserine + NAD+ <=> L-Aspartate 4-semialdehyde + NADH + H+ (R01773, EC 1.1.1.3). Catalysed by bifunctional aspartokinase / homoserine dehydrogenase 1: 17877775, 17896853. Alternatively: L-Homoserine + NADP+ <=> L-Aspartate 4-semialdehyde + NADPH + H+ (R01775, EC 1.1.1.3). Catalysed by bifunctional aspartokinase / homoserine dehydrogenase 1: 17877775, 17896853.
Step 4: L-Homoserine <=> O-Succinyl-L-homoserine. Reaction R01777. No gene is listed for this step.
Step 5: O-Succinyl-L-homoserine <=> L-Cystathionine. Reaction R03260. No gene is listed for this step.
Step 6: From the product of step 3: L-Homoserine <=> O-Phospho-L-homoserine. ATP + L-Homoserine <=> ADP + O-Phospho-L-homoserine (R01771, EC 2.7.1.39). Catalysed by homoserine kinase: 17879878, 17890850.
Step 7: O-Phospho-L-homoserine <=> L-Cystathionine. O-Phospho-L-homoserine + L-Cysteine <=> L-Cystathionine + Orthophosphate (R13363, EC 2.5.1.160). Catalysed by plant cystathionine gamma-synthase: 17891341.
Step 8: L-Cystathionine <=> L-Homocysteine. L-Cystathionine + H2O <=> L-Homocysteine + Ammonia + Pyruvate (R01286, EC 4.4.1.13). Catalysed by cysteine-S-conjugate beta-lyase: 17886024.
Step 9: L-Homocysteine <=> L-Methionine. 5-Methyltetrahydropteroyltri-L-glutamate + L-Homocysteine <=> Tetrahydropteroyltri-L-glutamate + L-Methionine (R04405, EC 2.1.1.14). Catalysed by 5-methyltetrahydropteroyltriglutamate--homocysteine methyltransferase: 17881507, 17881707, 17892116.

Gibberellin A12 biosynthesis, plants, GAPP => GA12 (module M00927, complete in this genome)
Step 1: Geranylgeranyl diphosphate <=> ent-Copalyl diphosphate (R02068, EC 5.5.1.13). Catalysed by ent-copalyl diphosphate synthase: 17883900.
Step 2: ent-Copalyl diphosphate <=> ent-Kaurene. ent-Copalyl diphosphate <=> ent-Kaurene + Diphosphate (R05092, EC 4.2.3.19). Catalysed by ent-kaurene synthase: 17894494.
Step 3: ent-Kaurene <=> Kaur-16-en-18-ol. ent-Kaurene + [Reduced NADPH---hemoprotein reductase] + Oxygen <=> Kaur-16-en-18-ol + [Oxidized NADPH---hemoprotein reductase] + H2O (R06291, EC 1.14.14.86). Catalysed by ent-kaurene oxidase: 17884655.
Step 4: Kaur-16-en-18-ol <=> Kaur-16-en-18-al. Kaur-16-en-18-ol + [Reduced NADPH---hemoprotein reductase] + Oxygen <=> Kaur-16-en-18-al + [Oxidized NADPH---hemoprotein reductase] + 2 H2O (R06292, EC 1.14.14.86). Catalysed by ent-kaurene oxidase: 17884655.
Step 5: Kaur-16-en-18-al <=> Kaur-16-en-18-oic acid. Kaur-16-en-18-al + [Reduced NADPH---hemoprotein reductase] + Oxygen <=> Kaur-16-en-18-oic acid + [Oxidized NADPH---hemoprotein reductase] + H2O (R06293, EC 1.14.14.86). Catalysed by ent-kaurene oxidase: 17884655.
Step 6: Kaur-16-en-18-oic acid <=> ent-7alpha-Hydroxykaur-16-en-19-oic acid. Kaur-16-en-18-oic acid + [Reduced NADPH---hemoprotein reductase] + Oxygen <=> ent-7alpha-Hydroxykaur-16-en-19-oic acid + [Oxidized NADPH---hemoprotein reductase] + H2O (R06294, EC 1.14.14.107). Catalysed by ent-kaurenoic acid monooxygenase: 17888804, 17900740.
Step 7: ent-7alpha-Hydroxykaur-16-en-19-oic acid <=> Gibberellin A12 aldehyde. ent-7alpha-Hydroxykaur-16-en-19-oic acid + [Reduced NADPH---hemoprotein reductase] + Oxygen <=> Gibberellin A12 aldehyde + [Oxidized NADPH---hemoprotein reductase] + 2 H2O (R06295, EC 1.14.14.107). Catalysed by ent-kaurenoic acid monooxygenase: 17888804, 17900740.
Step 8: Gibberellin A12 aldehyde <=> Gibberellin A12. Gibberellin A12 aldehyde + [Reduced NADPH---hemoprotein reductase] + Oxygen <=> Gibberellin A12 + [Oxidized NADPH---hemoprotein reductase] + H2O (R06297, EC 1.14.14.107). Catalysed by ent-kaurenoic acid monooxygenase: 17888804, 17900740.

Gibberellin A4/A1 biosynthesis, plants, GA12/GA53 => GA4/GA1 (module M00928, complete in this genome)
Step 1: Gibberellin A12 <=> Gibberellin A15 open lactone. Gibberellin A12 + 2-Oxoglutarate + Oxygen <=> Gibberellin A15 open lactone + Succinate + CO2 (R06322, EC 1.14.11.12). Catalysed by gibberellin-44 dioxygenase: 17874857, 17877088, 17880891, 17882724, 17900690.
Step 2: Gibberellin A15 open lactone <=> Gibberellin A24. Gibberellin A15 open lactone + 2-Oxoglutarate + Oxygen <=> Gibberellin A24 + Succinate + CO2 + H2O (R06323, EC 1.14.11.12). Catalysed by gibberellin-44 dioxygenase: 17874857, 17877088, 17880891, 17882724, 17900690.
Step 3: Gibberellin A24 <=> Gibberellin A9. Gibberellin A24 <=> Gibberellin A9 + CO2 (R06326, EC 1.14.11.12). Catalysed by gibberellin-44 dioxygenase: 17874857, 17877088, 17880891, 17882724, 17900690.
Step 4: Gibberellin A9 <=> Gibberellin A4. Gibberellin A9 + 2-Oxoglutarate + Oxygen <=> Gibberellin A4 + Succinate + CO2 (R06336, EC 1.14.11.15). Catalysed by gibberellin 3beta-dioxygenase: 17880948, 17895899, 17896335, 17899159.
Step 5: New starting compound: Gibberellin A53 <=> Gibberellin A44 diacid. Gibberellin A53 + 2-Oxoglutarate + Oxygen <=> Gibberellin A44 diacid + Succinate + CO2 (R05097, EC 1.14.11.12). Catalysed by gibberellin-44 dioxygenase: 17874857, 17877088, 17880891, 17882724, 17900690.
Step 6: Gibberellin A44 diacid <=> Gibberellin A19. Gibberellin A44 diacid + 2-Oxoglutarate + Oxygen <=> Gibberellin A19 + Succinate + CO2 + H2O (R03806, EC 1.14.11.12). Catalysed by gibberellin-44 dioxygenase: 17874857, 17877088, 17880891, 17882724, 17900690.
Step 7: Gibberellin A19 <=> Gibberellin A20. Gibberellin A19 + 2 2-Oxoglutarate + 2 Oxygen <=> Gibberellin A20 + 3 CO2 + 2 Succinate + H2O (R03807, EC 1.14.11.12). Catalysed by gibberellin-44 dioxygenase: 17874857, 17877088, 17880891, 17882724, 17900690.
Step 8: Gibberellin A20 <=> Gibberellin A1. Gibberellin A20 + 2-Oxoglutarate + Oxygen <=> Gibberellin A1 + Succinate + CO2 (R03009, EC 1.14.11.15). Catalysed by gibberellin 3beta-dioxygenase: 17880948, 17895899, 17896335, 17899159.

Shikimate pathway, phosphoenolpyruvate + erythrose-4P => chorismate (module M00022, complete in this genome)
Step 1: Phosphoenolpyruvate + D-Erythrose 4-phosphate <=> 2-Dehydro-3-deoxy-D-arabino-heptonate 7-phosphate. Phosphoenolpyruvate + D-Erythrose 4-phosphate + H2O <=> 2-Dehydro-3-deoxy-D-arabino-heptonate 7-phosphate + Orthophosphate (R01826, EC 2.5.1.54). Catalysed by 3-deoxy-7-phosphoheptulonate synthase: 17877595, 17877695, 17897494.
Step 2: 2-Dehydro-3-deoxy-D-arabino-heptonate 7-phosphate <=> 3-Dehydroquinate. 2-Dehydro-3-deoxy-D-arabino-heptonate 7-phosphate <=> 3-Dehydroquinate + Orthophosphate (R03083, EC 4.2.3.4). Catalysed by 3-dehydroquinate synthase: 17877322.
Step 3: 3-Dehydroquinate <=> 3-Dehydroshikimate. 3-Dehydroquinate <=> 3-Dehydroshikimate + H2O (R03084, EC 4.2.1.10). Catalysed by 3-dehydroquinate dehydratase / shikimate dehydrogenase: 17892883, 17893009.
Step 4: 3-Dehydroshikimate <=> Shikimate. Shikimate + NADP+ <=> 3-Dehydroshikimate + NADPH + H+ (R02413, EC 1.1.1.25). Catalysed by 3-dehydroquinate dehydratase / shikimate dehydrogenase: 17892883, 17893009.
Step 5: Shikimate <=> Shikimate 3-phosphate. ATP + Shikimate <=> ADP + Shikimate 3-phosphate (R02412, EC 2.7.1.71). Catalysed by shikimate kinase: 111831246, 17880559.
Step 6: Shikimate 3-phosphate <=> 5-O-(1-Carboxyvinyl)-3-phosphoshikimate. Phosphoenolpyruvate + Shikimate 3-phosphate <=> Orthophosphate + 5-O-(1-Carboxyvinyl)-3-phosphoshikimate (R03460, EC 2.5.1.19). Catalysed by 3-phosphoshikimate 1-carboxyvinyltransferase: 17887627.
Step 7: 5-O-(1-Carboxyvinyl)-3-phosphoshikimate <=> Chorismate. 5-O-(1-Carboxyvinyl)-3-phosphoshikimate <=> Chorismate + Orthophosphate (R01714, EC 4.2.3.5). Catalysed by chorismate synthase: 17897674.

C5 isoprenoid biosynthesis, mevalonate pathway (module M00095, complete in this genome)
Step 1: Acetyl-CoA <=> Acetoacetyl-CoA. Reaction R00238 (17874773, 17875265, 17876966, 17888331, 17900710), as in step 28 of module M00087.
Step 2: Acetoacetyl-CoA + Acetyl-CoA <=> (S)-3-Hydroxy-3-methylglutaryl-CoA. (S)-3-Hydroxy-3-methylglutaryl-CoA + CoA <=> Acetyl-CoA + H2O + Acetoacetyl-CoA (R01978, EC 2.3.3.10). Catalysed by hydroxymethylglutaryl-CoA synthase: 17884458.
Step 3: (S)-3-Hydroxy-3-methylglutaryl-CoA <=> (R)-Mevalonate. (R)-Mevalonate + CoA + 2 NADP+ <=> (S)-3-Hydroxy-3-methylglutaryl-CoA + 2 NADPH + 2 H+ (R02082, EC 1.1.1.34). Catalysed by hydroxymethylglutaryl-CoA reductase (NADPH): 17891091, 17891700, 17894738.
Step 4: (R)-Mevalonate <=> (R)-5-Phosphomevalonate. ATP + (R)-Mevalonate <=> ADP + (R)-5-Phosphomevalonate (R02245, EC 2.7.1.36). Catalysed by mevalonate kinase: 17884476.
Step 5: (R)-5-Phosphomevalonate <=> (R)-5-Diphosphomevalonate. ATP + (R)-5-Phosphomevalonate <=> ADP + (R)-5-Diphosphomevalonate (R03245, EC 2.7.4.2). Catalysed by phosphomevalonate kinase: 17899408.
Step 6: (R)-5-Diphosphomevalonate <=> Isopentenyl diphosphate. ATP + (R)-5-Diphosphomevalonate <=> ADP + Orthophosphate + Isopentenyl diphosphate + CO2 (R01121, EC 4.1.1.33). Catalysed by diphosphomevalonate decarboxylase: 17885502, 17888883.
Step 7: Isopentenyl diphosphate <=> Dimethylallyl diphosphate. Reaction R01123 (17881675, 17892900), as in step 8 of module M00096.

Tryptophan biosynthesis, chorismate => tryptophan (module M00023, complete in this genome)
Step 1: Chorismate <=> Anthranilate. Chorismate + Ammonia <=> Anthranilate + Pyruvate + H2O (R00985, EC 4.1.3.27). Catalysed by anthranilate synthase component I: 17881865, 17883962, 17886196; anthranilate synthase component II: 17897600. Alternatively: Chorismate + L-Glutamine <=> Anthranilate + Pyruvate + L-Glutamate (R00986, EC 4.1.3.27). Catalysed by anthranilate synthase component I: 17881865, 17883962, 17886196; anthranilate synthase component II: 17897600.
Step 2: Anthranilate <=> N-(5-Phospho-D-ribosyl)anthranilate. N-(5-Phospho-D-ribosyl)anthranilate + Diphosphate <=> Anthranilate + 5-Phospho-alpha-D-ribose 1-diphosphate (R01073, EC 2.4.2.18). Catalysed by anthranilate phosphoribosyltransferase: 17884601.
Step 3: N-(5-Phospho-D-ribosyl)anthranilate <=> 1-(2-Carboxyphenylamino)-1-deoxy-D-ribulose 5-phosphate (R03509, EC 5.3.1.24). Catalysed by phosphoribosylanthranilate isomerase: 17882011.
Step 4: 1-(2-Carboxyphenylamino)-1-deoxy-D-ribulose 5-phosphate <=> Indoleglycerol phosphate. 1-(2-Carboxyphenylamino)-1-deoxy-D-ribulose 5-phosphate <=> Indoleglycerol phosphate + CO2 + H2O (R03508, EC 4.1.1.48). Catalysed by indole-3-glycerol phosphate synthase: 17877350, 17891581.
Step 5: Indoleglycerol phosphate <=> L-Tryptophan. L-Serine + Indoleglycerol phosphate <=> L-Tryptophan + D-Glyceraldehyde 3-phosphate + H2O (R02722, EC 4.2.1.20). Catalysed by tryptophan synthase alpha chain: 17884150, 17884716; tryptophan synthase beta chain: 17877315, 17880232, 17900524; tryptophan synthase beta chain: 17878032.

Ornithine biosynthesis, glutamate => ornithine (module M00028, complete in this genome)
Step 1: L-Glutamate <=> N-Acetyl-L-glutamate. Acetyl-CoA + L-Glutamate <=> CoA + N-Acetyl-L-glutamate (R00259, EC 2.3.1.1). Catalysed by glutamate N-acetyltransferase / amino-acid N-acetyltransferase: 17887964; amino-acid N-acetyltransferase: 17880001, 17890138.
Step 2: N-Acetyl-L-glutamate <=> N-Acetyl-L-glutamate 5-phosphate. ATP + N-Acetyl-L-glutamate <=> ADP + N-Acetyl-L-glutamate 5-phosphate (R02649, EC 2.7.2.8). Catalysed by acetylglutamate kinase: 17885425.
Step 3: N-Acetyl-L-glutamate 5-phosphate <=> N-Acetyl-L-glutamate 5-semialdehyde. N-Acetyl-L-glutamate 5-semialdehyde + Orthophosphate + NADP+ <=> N-Acetyl-L-glutamate 5-phosphate + NADPH + H+ (R03443, EC 1.2.1.38). Catalysed by N-acetyl-gamma-glutamyl-phosphate reductase: 17890795.
Step 4: N-Acetyl-L-glutamate 5-semialdehyde <=> N-Acetylornithine. N-Acetylornithine + 2-Oxoglutarate <=> N-Acetyl-L-glutamate 5-semialdehyde + L-Glutamate (R02283, EC 2.6.1.11). Catalysed by acetylornithine aminotransferase: 17896436.
Step 5: N-Acetylornithine <=> L-Ornithine. N-Acetylornithine + H2O <=> Acetate + L-Ornithine (R00669, EC 3.5.1.14, 3.5.1.16). Catalysed by acetylornithine deacetylase: 17877764; aminoacylase: 17880285, 17887806, 17897659, 17899585. Alternatively: N-Acetylornithine + L-Glutamate <=> L-Ornithine + N-Acetyl-L-glutamate (R02282, EC 2.3.1.35). Catalysed by glutamate N-acetyltransferase / amino-acid N-acetyltransferase: 17887964.

Pyrimidine degradation, uracil => beta-alanine, thymine => 3-aminoisobutanoate (module M00046, complete in this genome)
Step 1: Uracil <=> 5,6-Dihydrouracil. 5,6-Dihydrouracil + NADP+ <=> Uracil + NADPH + H+ (R00978, EC 1.3.1.2). Catalysed by dihydropyrimidine dehydrogenase (NADP+): 17893581.
Step 2: 5,6-Dihydrouracil <=> 3-Ureidopropionate. 5,6-Dihydrouracil + H2O <=> 3-Ureidopropionate (R02269, EC 3.5.2.2). Catalysed by dihydropyrimidinase: 17882642.
Step 3: 3-Ureidopropionate <=> beta-Alanine. 3-Ureidopropionate + H2O <=> beta-Alanine + CO2 + Ammonia (R00905, EC 3.5.1.6). Catalysed by beta-ureidopropionase: 17875508.
Step 4: New starting compound: Thymine <=> (R)-5,6-Dihydrothymine. (R)-5,6-Dihydrothymine + NADP+ <=> Thymine + NADPH + H+ (R01415, EC 1.3.1.2). Catalysed by dihydropyrimidine dehydrogenase (NADP+): 17893581.
Step 5: (R)-5,6-Dihydrothymine <=> (R)-3-Ureidoisobutyrate. (R)-5,6-Dihydrothymine + H2O <=> (R)-3-Ureidoisobutyrate (R03055, EC 3.5.2.2). Catalysed by dihydropyrimidinase: 17882642.
Step 6: (R)-3-Ureidoisobutyrate <=> (R)-3-Amino-2-methylpropanoate. (R)-3-Ureidoisobutyrate + H2O <=> (R)-3-Amino-2-methylpropanoate + CO2 + Ammonia (R04666, EC 3.5.1.6). Catalysed by beta-ureidopropionase: 17875508.

Glyoxylate cycle (module M00012, complete in this genome)
Step 1: Acetyl-CoA + Oxaloacetate <=> Citrate. Reaction R00351 (17885578, 17886202, 17886696, 17888880, 17889833), as in step 1 of module M00009.
Step 2: Citrate <=> cis-Aconitate. Reaction R01325 (17877899, 17879904, 17893162), as in step 2 of module M00009.
Step 3: cis-Aconitate <=> Isocitrate. Reaction R01900 (17877899, 17879904, 17893162), as in step 2 of module M00009.
Step 4: Isocitrate <=> Glyoxylate. Isocitrate <=> Succinate + Glyoxylate (R00479, EC 4.1.3.1). Catalysed by isocitrate/methylisocitrate lyase: 17891529.
Step 5: Acetyl-CoA + Glyoxylate <=> (S)-Malate. (S)-Malate + CoA <=> Acetyl-CoA + H2O + Glyoxylate (R00472, EC 2.3.3.9). Catalysed by malate synthase: 17881132.
Step 6: (S)-Malate <=> Oxaloacetate. Reaction R00342 (111832567, 17874770, 17875863, 17885016, 17888110, 17893797, 17900923), as in step 10 of module M00009.

C4-dicarboxylic acid cycle, NAD - malic enzyme type (module M00171, complete in this genome)
Step 1: Phosphoenolpyruvate <=> Oxaloacetate. Orthophosphate + Oxaloacetate <=> H2O + Phosphoenolpyruvate + CO2 (R00345, EC 4.1.1.31). Catalysed by phosphoenolpyruvate carboxylase: 17887798, 17893851, 17894524, 17897085, 17898308.
Step 2: Oxaloacetate <=> L-Aspartate. L-Aspartate + 2-Oxoglutarate <=> Oxaloacetate + L-Glutamate (R00355, EC 2.6.1.1). Catalysed by aspartate aminotransferase, chloroplastic: 17878587; aspartate aminotransferase, cytoplasmic: 17881156, 17882445, 17896323; aspartate aminotransferase, mitochondrial: 17888564.
Step 3: L-Aspartate <=> Oxaloacetate. Reaction R00355 (17878587, 17881156, 17882445, 17896323, 17888564), as in step 2 of module M00171.
Step 4: Oxaloacetate <=> (S)-Malate. Reaction R00342 (111832567, 17874770, 17875863, 17885016, 17888110, 17893797, 17900923), as in step 10 of module M00009.
Step 5: (S)-Malate <=> Pyruvate. (S)-Malate + NAD+ <=> Pyruvate + CO2 + NADH + H+ (R00214, EC 1.1.1.39). Catalysed by malate dehydrogenase (decarboxylating): 17882677, 17890615.
Step 6: Pyruvate <=> L-Alanine. L-Alanine + 2-Oxoglutarate <=> Pyruvate + L-Glutamate (R00258, EC 2.6.1.2). Catalysed by alanine transaminase: 17894960, 17898997; glutamate--glyoxylate aminotransferase: 17895448, 17897757.
Step 7: L-Alanine <=> Pyruvate. Reaction R00258 (17894960, 17898997, 17895448, 17897757), as in step 6 of module M00171.
Step 8: Pyruvate <=> Phosphoenolpyruvate. ATP + Pyruvate + Orthophosphate <=> AMP + Phosphoenolpyruvate + Diphosphate (R00206, EC 2.7.9.1). Catalysed by pyruvate, orthophosphate dikinase: 17878315.

Pyrimidine deoxyribonucleotide biosynthesis, UDP => dTTP (module M00938, complete in this genome)
Step 1: UDP <=> dUDP. Reaction R02018 (17880774, 17890427, 17886085, 17892509), as in step 7 of module M00053.
Step 2: dUDP <=> dUTP. Reaction R02331 (17876255, 17880306, 17881134, 17882050, 17886659), as in step 8 of module M00053.
Step 3: dUTP <=> dUMP. dUTP + H2O <=> dUMP + Diphosphate (R02100, EC 3.6.1.23). Catalysed by dUTP diphosphatase: 17884941.
Step 4: dUMP <=> dTMP. dUMP + 5,10-Methylenetetrahydrofolate <=> Dihydrofolate + dTMP (R02101, EC 2.1.1.45). Catalysed by dihydrofolate reductase / thymidylate synthase: 17877840, 17887860, 17891157.
Step 5: dTMP <=> dTDP. ATP + dTMP <=> ADP + dTDP (R02094, EC 2.7.4.9). Catalysed by dTMP kinase: 17875326.
Step 6: dTDP <=> dTTP. ATP + dTDP <=> ADP + dTTP (R02093, EC 2.7.4.6). Catalysed by nucleoside-diphosphate kinase: 17876255, 17880306, 17881134, 17882050, 17886659.

Thiamine biosynthesis, plants, AIR (+ NAD+) => TMP/thiamine/TPP (module M00897, complete in this genome)
Step 1: Glycine + NAD+ <=> ADP-5-ethyl-4-methylthiazole-2-carboxylate. NAD+ + Glycine + [Protein]-L-cysteine <=> ADP-5-ethyl-4-methylthiazole-2-carboxylate + Nicotinamide + [Protein]-dehydroalanine + 3 H2O (R10685, EC 2.4.2.60). Catalysed by cysteine-dependent adenosine diphosphate thiazole synthase: 17876896.
Step 2: ADP-5-ethyl-4-methylthiazole-2-carboxylate <=> 2-(2-Carboxy-4-methylthiazol-5-yl)ethyl phosphate. Reaction R10711. No gene is listed for this step.
Step 3: New starting compound: Aminoimidazole ribotide <=> 4-Amino-2-methyl-5-(phosphooxymethyl)pyrimidine. Aminoimidazole ribotide + S-Adenosyl-L-methionine <=> 4-Amino-2-methyl-5-(phosphooxymethyl)pyrimidine + 5'-Deoxyadenosine + L-Methionine + Formate + CO (R03472, EC 4.1.99.17). Catalysed by phosphomethylpyrimidine synthase: 17890381.
Step 4: 4-Amino-2-methyl-5-(phosphooxymethyl)pyrimidine <=> 4-Amino-5-hydroxymethyl-2-methylpyrimidine diphosphate. ATP + 4-Amino-2-methyl-5-(phosphooxymethyl)pyrimidine <=> ADP + 4-Amino-5-hydroxymethyl-2-methylpyrimidine diphosphate (R04509, EC 2.7.4.7). Catalysed by hydroxymethylpyrimidine kinase / phosphomethylpyrimidine kinase / thiamine-phosphate diphosphorylase: 17898406.
Step 5: 4-Amino-5-hydroxymethyl-2-methylpyrimidine diphosphate + 2-(2-Carboxy-4-methylthiazol-5-yl)ethyl phosphate <=> Thiamin monophosphate. 4-Amino-5-hydroxymethyl-2-methylpyrimidine diphosphate + 2-(2-Carboxy-4-methylthiazol-5-yl)ethyl phosphate <=> Thiamin monophosphate + Diphosphate + CO2 (R10712, EC 2.5.1.3). Catalysed by hydroxymethylpyrimidine kinase / phosphomethylpyrimidine kinase / thiamine-phosphate diphosphorylase: 17898406.
Step 6: Thiamin monophosphate <=> Thiamine. Thiamin monophosphate + H2O <=> Thiamine + Orthophosphate (R02135, EC 3.1.3.100). Catalysed by ribosome biogenesis GTPase / thiamine phosphate phosphatase: 17894157, 17896355; thiamine phosphate phosphatase / amino-HMP aminohydrolase: 17880084.
Step 7: Thiamine <=> Thiamin diphosphate. ATP + Thiamine <=> AMP + Thiamin diphosphate (R00619, EC 2.7.6.2). Catalysed by thiamine pyrophosphokinase: 17874408, 17877412, 17899573.

Guanine ribonucleotide biosynthesis, IMP => GDP,GTP (module M00050, complete in this genome)
Step 1: IMP <=> Xanthosine 5'-phosphate. IMP + NAD+ + H2O <=> Xanthosine 5'-phosphate + NADH + H+ (R01130, EC 1.1.1.205). Catalysed by IMP dehydrogenase: 17894526, 17900858.
Step 2: Xanthosine 5'-phosphate <=> GMP. ATP + Xanthosine 5'-phosphate + Ammonia <=> AMP + Diphosphate + GMP (R01230, EC 6.3.5.2). Catalysed by GMP synthase (glutamine-hydrolysing): 17895082. Alternatively: ATP + Xanthosine 5'-phosphate + L-Glutamine + H2O <=> AMP + Diphosphate + GMP + L-Glutamate (R01231, EC 6.3.5.2). Catalysed by GMP synthase (glutamine-hydrolysing): 17895082.
Step 3: GMP <=> GDP. ATP + GMP <=> ADP + GDP (R00332, EC 2.7.4.8). Catalysed by guanylate kinase: 17881297, 17887538, 17889962, 17893740.
Step 4: GDP <=> GTP. ATP + GDP <=> ADP + GTP (R00330, EC 2.7.4.6). Catalysed by nucleoside-diphosphate kinase: 17876255, 17880306, 17881134, 17882050, 17886659.

Pyrimidine ribonucleotide biosynthesis, UMP => UDP/UTP,CDP/CTP (module M00052, complete in this genome)
Step 1: UMP <=> UDP. ATP + UMP <=> ADP + UDP (R00158, EC 2.7.4.14, 2.7.4.22). Catalysed by uridylate kinase: 17891988; UMP-CMP kinase: 17880121, 17881345, 17887226.
Step 2: UDP <=> UTP. ATP + UDP <=> ADP + UTP (R00156, EC 2.7.4.6). Catalysed by nucleoside-diphosphate kinase: 17876255, 17880306, 17881134, 17882050, 17886659.
Step 3: UTP <=> CTP. ATP + UTP + Ammonia <=> ADP + Orthophosphate + CTP (R00571, EC 6.3.4.2). Catalysed by CTP synthase: 17880352, 17882951, 17889928, 17892465, 17900546. Alternatively: ATP + UTP + L-Glutamine + H2O <=> ADP + Orthophosphate + CTP + L-Glutamate (R00573, EC 6.3.4.2). Catalysed by CTP synthase: 17880352, 17882951, 17889928, 17892465, 17900546.
Step 4: CTP <=> CDP. ATP + CDP <=> ADP + CTP (R00570, EC 2.7.4.6). Catalysed by nucleoside-diphosphate kinase: 17876255, 17880306, 17881134, 17882050, 17886659.

Tyrosine degradation, tyrosine => homogentisate (module M00044, complete in this genome)
Step 1: L-Tyrosine <=> 3-(4-Hydroxyphenyl)pyruvate. L-Tyrosine + 2-Oxoglutarate <=> 3-(4-Hydroxyphenyl)pyruvate + L-Glutamate (R00734, EC 2.6.1.1, 2.6.1.5, 2.6.1.9). Catalysed by aspartate aminotransferase, chloroplastic: 17878587; tyrosine aminotransferase: 17875917, 17877612, 17879828, 17880212, 17880420, 17880995; histidinol-phosphate aminotransferase: 17896392; aspartate aminotransferase, cytoplasmic: 17881156, 17882445, 17896323; aspartate aminotransferase, mitochondrial: 17888564; bifunctional aspartate aminotransferase and glutamate/aspartate-prephenate aminotransferase: 17887943.
Step 2: 3-(4-Hydroxyphenyl)pyruvate <=> Homogentisate. 3-(4-Hydroxyphenyl)pyruvate + Oxygen <=> Homogentisate + CO2 (R02521, EC 1.13.11.27). Catalysed by 4-hydroxyphenylpyruvate dioxygenase: 17897150.
Step 3: Homogentisate <=> 4-Maleylacetoacetate. Homogentisate + Oxygen <=> 4-Maleylacetoacetate (R02519, EC 1.13.11.5). Catalysed by homogentisate 1,2-dioxygenase: 17876139.
Step 4: 4-Maleylacetoacetate <=> 4-Fumarylacetoacetate (R03181, EC 5.2.1.2). Catalysed by maleylacetoacetate isomerase: 111832168, 17885764, 17885932, 17894373.
Step 5: 4-Fumarylacetoacetate <=> Acetoacetate + Fumarate. Acetoacetate + Fumarate <=> 4-Fumarylacetoacetate + H2O (R01364, EC 3.7.1.2). Catalysed by fumarylacetoacetase: 17896683.

NAD biosynthesis, aspartate => quinolinate => NAD (module M00115, complete in this genome)
Step 1: L-Aspartate <=> Iminoaspartate. L-Aspartate + Oxygen <=> Iminoaspartate + Hydrogen peroxide (R00481, EC 1.4.3.16). Catalysed by L-aspartate oxidase: 17883539.
Step 2: Iminoaspartate <=> Quinolinate. Quinolinate + 2 H2O + Orthophosphate <=> Iminoaspartate + Glycerone phosphate (R04292, EC 2.5.1.72). Catalysed by quinolinate synthase: 17876015.
Step 3: Quinolinate <=> Nicotinate D-ribonucleotide. Nicotinate D-ribonucleotide + Diphosphate + CO2 <=> Quinolinate + 5-Phospho-alpha-D-ribose 1-diphosphate (R03348, EC 2.4.2.19). Catalysed by nicotinate-nucleotide pyrophosphorylase (carboxylating): 17884802.
Step 4: Nicotinate D-ribonucleotide <=> Deamino-NAD+. ATP + Nicotinate D-ribonucleotide <=> Diphosphate + Deamino-NAD+ (R03005, EC 2.7.7.1, 2.7.7.18). Catalysed by nicotinamide mononucleotide adenylyltransferase: 17875645, 17885109, 17885369.
Step 5: Deamino-NAD+ <=> NAD+. ATP + Deamino-NAD+ + L-Glutamine + H2O <=> AMP + Diphosphate + NAD+ + L-Glutamate (R00257, EC 6.3.5.1). Catalysed by NAD+ synthase (glutamine-hydrolysing): 17897310.

Coenzyme A biosynthesis, pantothenate => CoA (module M00120, complete in this genome)
Step 1: Pantothenate <=> D-4'-Phosphopantothenate. ATP + Pantothenate <=> ADP + D-4'-Phosphopantothenate (R03018, EC 2.7.1.33). Catalysed by type II pantothenate kinase: 17894422.
Step 2: D-4'-Phosphopantothenate <=> (R)-4'-Phosphopantothenoyl-L-cysteine. ATP + D-4'-Phosphopantothenate + L-Cysteine <=> AMP + Diphosphate + (R)-4'-Phosphopantothenoyl-L-cysteine (R04230, EC 6.3.2.51). Catalysed by phosphopantothenate---cysteine ligase (ATP): 17896814.
Step 3: (R)-4'-Phosphopantothenoyl-L-cysteine <=> Pantetheine 4'-phosphate. (R)-4'-Phosphopantothenoyl-L-cysteine <=> Pantetheine 4'-phosphate + CO2 (R03269, EC 4.1.1.36). Catalysed by phosphopantothenoylcysteine decarboxylase: 17891032, 17900701.
Step 4: Pantetheine 4'-phosphate <=> Dephospho-CoA. ATP + Pantetheine 4'-phosphate <=> Diphosphate + Dephospho-CoA (R03035, EC 2.7.7.3). Catalysed by pantetheine-phosphate adenylyltransferase: 17892825.
Step 5: Dephospho-CoA <=> CoA. ATP + Dephospho-CoA <=> ADP + CoA (R00130, EC 2.7.1.24). Catalysed by dephospho-CoA kinase: 17887559.

Biotin biosynthesis, pimeloyl-ACP/CoA => biotin (module M00123, complete in this genome)
Step 1: Pimeloyl-[acyl-carrier protein] <=> 8-Amino-7-oxononanoate. Pimeloyl-[acyl-carrier protein] + L-Alanine <=> 8-Amino-7-oxononanoate + Acyl-carrier protein + CO2 (R10124, EC 2.3.1.47). Catalysed by 8-amino-7-oxononanoate synthase: 17881241.
Step 2: New starting compound: Pimeloyl-CoA <=> 8-Amino-7-oxononanoate. Pimeloyl-CoA + L-Alanine <=> 8-Amino-7-oxononanoate + CoA + CO2 (R03210, EC 2.3.1.47). Catalysed by 8-amino-7-oxononanoate synthase: 17881241.
Step 3: 8-Amino-7-oxononanoate <=> 7,8-Diaminononanoate. S-Adenosyl-L-methionine + 8-Amino-7-oxononanoate <=> S-Adenosyl-4-methylthio-2-oxobutanoate + 7,8-Diaminononanoate (R03231, EC 2.6.1.62). Catalysed by bifunctional dethiobiotin synthetase / spermidine---8-amino-7-oxononanoate transaminase: 17875755.
Step 4: 7,8-Diaminononanoate <=> Dethiobiotin. ATP + 7,8-Diaminononanoate + CO2 <=> ADP + Orthophosphate + Dethiobiotin (R03182, EC 6.3.3.3). Catalysed by bifunctional dethiobiotin synthetase / spermidine---8-amino-7-oxononanoate transaminase: 17875755.
Step 5: Dethiobiotin <=> Biotin. Dethiobiotin + Sulfur donor + 2 S-Adenosyl-L-methionine + 2 e- + 2 H+ <=> Biotin + 2 L-Methionine + 2 5'-Deoxyadenosine (R01078, EC 2.8.1.6). Catalysed by biotin synthase: 17888363.

Sphingosine biosynthesis (module M00099, complete in this genome)
Step 1: Palmitoyl-CoA <=> 3-Dehydrosphinganine. Palmitoyl-CoA + L-Serine <=> 3-Dehydrosphinganine + CoA + CO2 (R01281, EC 2.3.1.50). Catalysed by serine palmitoyltransferase: 17880903, 17881075, 17887050.
Step 2: 3-Dehydrosphinganine <=> Sphinganine. Sphinganine + NADP+ <=> 3-Dehydrosphinganine + NADPH + H+ (R02978, EC 1.1.1.102). Catalysed by 3-dehydrosphinganine reductase: 17883655, 17893497.
Step 3: Sphinganine <=> Dihydroceramide. Acyl-CoA + Sphinganine <=> CoA + Dihydroceramide (R06517, EC 2.3.1.291, 2.3.1.297). Catalysed by very-long-chain ceramide synthase: 17885172, 17899332, 17900825; ceramide synthase: 17892809, 17900891.
Step 4: Dihydroceramide <=> N-Acylsphingosine. Dihydroceramide + 2 Ferrocytochrome b5 + Oxygen + 2 H+ <=> N-Acylsphingosine + 2 Ferricytochrome b5 + 2 H2O (R06519, EC 1.14.19.17). Catalysed by sphingolipid 4-desaturase/C4-monooxygenase: 17881667.
Step 5: N-Acylsphingosine <=> Sphingosine. N-Acylsphingosine + H2O <=> Fatty acid + Sphingosine (R01494, EC 3.5.1.23). Catalysed by neutral ceramidase: 17875431, 17888175, 17896777.

N-glycan precursor trimming (module M00073, complete in this genome)
Step 1: (Glc)3 (GlcNAc)2 (Man)9 (Asn)1 <=> (Glc)2 (GlcNAc)2 (Man)9 (Asn)1. H2O + G00009 <=> beta-D-Glucose + G00171 (R05979, EC 3.2.1.106). Catalysed by mannosyl-oligosaccharide glucosidase: 17896512, 17897224.
Step 2: (Glc)2 (GlcNAc)2 (Man)9 (Asn)1 <=> (Glc)1 (GlcNAc)2 (Man)9 (Asn)1. H2O + G00171 <=> D-Glucose + G00010 (R05980, EC 3.2.1.207). Catalysed by mannosyl-oligosaccharide alpha-1,3-glucosidase: 17875760.
Step 3: (Glc)1 (GlcNAc)2 (Man)9 (Asn)1 <=> (GlcNAc)2 (Man)9 (Asn)1. H2O + G00010 <=> D-Glucose + G00011 (R05981, EC 3.2.1.207). Catalysed by mannosyl-oligosaccharide alpha-1,3-glucosidase: 17875760.
Step 4: (GlcNAc)2 (Man)9 (Asn)1 <=> (GlcNAc)2 (Man)8 (Asn)1. H2O + G00011 <=> D-Mannose + G10694 (R06722, EC 3.2.1.209). Catalysed by endoplasmic reticulum Man9GlcNAc2 1,2-alpha-mannosidase: 17898338.
Step 5: (GlcNAc)2 (Man)8 (Asn)1 <=> (GlcNAc)2 (Man)5 (Asn)1. G10694 + 3 H2O <=> G00012 + 3 D-Mannose (R12479, EC 3.2.1.113). Catalysed by mannosyl-oligosaccharide alpha-1,2-mannosidase: 17891129, 17898358.
